Cofactor and Prosthetic Group Biosynthesis in an organism or community that the file does not name
Subsystem of iCTH665 (maranasgroup/iCTH669), a genome-scale metabolic model of an organism or community that the file does not name. It holds 65 reactions and 77 genes.
The model file names no subsystems; reactions are grouped by the subsystem or pathway that their identifiers have in BiGG, VMH, KEGG or MetaCyc, so a group may be only a fragment of its pathway.

reaction | equation | compartment | EC | gene rule | PMID
PPBNGS: Porphobilinogen synthase | 2 5 Aminolevulinate c -> 2 H2O_c + H plus c + Porphobilinogen_c | cytosol | 4.2.1.24 | GenBank_Porphobilinogen_synthase_Clo1313_0112 | -
HMBS: Hydroxymethylbilane synthase | H2O_c + 4 Porphobilinogen_c -> Hydroxymethylbilane_c + 4 NH3_c | cytosol | 2.5.1.61 | GenBank_porphobilinogen_deaminase_Clo1313_0110 | -
PPGPPDP: Guanosine-3',5'-bis(diphosphate) 3'-diphosphatase | H2O_c + Guanosine 3 5 bisdiphosphate c -> GDP_c + PPi_c | cytosol | 3.1.7.2 | GenBank_pppGpp_synthetase_I,_SpoT/RelA_Clo1313_0909 | -
ACBIPGT: Adenosyl cobinamide phosphate guanyltransferase | Adenosyl cobinamide phosphate c + GTP_c <-> Adenosylcobinamide GDP c + PPi_c | cytosol | 2.7.7.62, 2.7.1.156 | GenBank_Adenosylcobinamide__phosphate_guanylyltransferase_Clo1313_0702 | -
ADOCBLS: Adenosylcobalamin 5'-phosphate synthase | Adenosylcobinamide GDP c + alpha Ribazole c -> adenosylcobalamine aka vitain b12 aka coenzyme b12 + GMP_c + H plus c | cytosol | 2.7.8.26 | GenBank_cobalamin_5'__phosphate_synthase_Clo1313_0703 | -
NMNAT: Nicotinamide-nucleotide adenylyltransferase | ATP_c + H plus c + Nicotinamide ribonucleotide c -> NAD_c + PPi_c | cytosol | 2.7.7.1, 2.7.7.18 | GenBank_nicotinate_nicotinamide_nucleotide_adenylyltransferase_Clo1313_1016 | -
NADK: NAD kinase | ATP_c + NAD_c -> ADP_c + H plus c + NADP_c | cytosol | 2.7.1.22 | GenBank_cytidyltransferase__related_domain_protein_Clo1313_0365 | -
FMNAT: FMN adenylyltransferase | ATP_c + H plus c + FMN_c -> FAD_c + PPi_c | cytosol | 2.7.7.2 | GenBank_riboflavin_biosynthesis_protein_RibF_Clo1313_1229 | -
GTPDPK: GTP diphosphokinase | ATP_c + GTP_c <-> AMP_c + Guanosine 5 triphosphate 3 diphosphate c + H plus c | cytosol | 2.7.6.5 | GenBank_pppGpp_synthetase_I,_SpoT/RelA_Clo1313_0909 | -
GTPDPDP: Guanosine-5'-triphosphate,3'-diphosphate diphosphatase | Guanosine 5 triphosphate 3 diphosphate c + H2O_c -> Phosphate_c + Guanosine 3 5 bisdiphosphate c + H plus c | cytosol | 3.6.1.11, 3.6.1.40 | GenBank_Ppx/GppA_phosphatase_Clo1313_0165 | -
ASP1DC: Aspartate 1-decarboxylase | L Aspartate c + H plus c -> beta Alanine c + CO2_c | cytosol | 4.1.1.11, 4.1.1.15 | GenBank_aspartate_1__decarboxylase_Clo1313_1318 | -
PANTS: Pantothenate synthase | beta Alanine c + ATP_c + Pantoate_c -> AMP_c + H plus c + R-pantothenate + PPi_c | cytosol | 6.3.2.1 | GenBank_pantoate/beta__alanine_ligase_Clo1313_1317 | -
DHFR: Dihydrofolate reductase | Dihydrofolate_c + H plus c + NADPH_c -> NADP_c + Tetrahydrofolate_c | cytosol | 1.5.1.3 | GenBank_dihydrofolate_reductase_region_Clo1313_1031 or GenBank_dipicolinate_synthase_subunit_A_Clo1313_1801 | -
SHCHF: Sirohydrochlorin ferrochelatase | 2 H plus c + Siroheme_c <-> Fe2 plus c + Sirochlorin_c | cytosol | 4.99.1.4 | GenBank_siroheme_synthase_Clo1313_0109 | -
AOXSr: 8-amino-7-oxononanoate synthase | L Alanine c + H plus c + Pimeloyl CoA c <-> 8 Amino 7 oxononanoate c + CO2_c + CoA_c | cytosol | 2.3.1.47 | GenBank_8__amino__7__oxononanoate_synthase_Clo1313_2210 | -
AMAOTr: Adenosylmethionine-8-amino-7-oxononanoate transaminase | 8 Amino 7 oxononanoate c + S Adenosyl L methionine c <-> S Adenosyl 4 methylthio 2 oxobutanoate c + 7 8 Diaminononanoate c | cytosol | 2.6.1.62 | GenBank_adenosylmethionine__8__amino__7__oxononanoate_aminotransferase_Clo1313_2207 | -
DBTS: Dethiobiotin synthase | ATP_c + CO2_c + 7 8 Diaminononanoate c -> ADP_c + Dethiobiotin_c + 3 H plus c + Phosphate_c | cytosol | 6.3.3.3 | GenBank_dethiobiotin_synthase_Clo1313_2211 | -
PPCDC: Phosphopantothenoylcysteine decarboxylase | R 4 Phosphopantothenoyl L cysteine c + H plus c -> CO2_c + Phosphopantetheine_c | cytosol | 4.1.1.36 | GenBank_phosphopantothenoylcysteine_decarboxylase/phosphopantothenate/cysteine_ligase_Clo1313_0943 | -
NNDPR: Nicotinate-nucleotide diphosphorylase (carboxylating) | H plus c + 5-Phospho-alpha-D-ribose 1-diphosphate + Quinolinate_c -> CO2_c + Nicotinate ribonucleotide c + PPi_c | cytosol | 2.4.2.19 | GenBank_nicotinate__nucleotide_pyrophosphorylase_Clo1313_3017 | -
NNDMBRT: Nicotinate-nucleotide dimethylbenzimidazole phosphoribosyltransferase | Dimethylbenzimidazole_c + Nicotinate ribonucleotide c -> alpha Ribazole 5 phosphate c + H plus c + Niacin_c | cytosol | 2.4.2.21 | GenBank_nicotinate__nucleotide/dimethylbenzimidazole_phosphoribosyltransferase_Clo1313_0960 | -
RZ5PP: Alpha-ribazole 5-phosphate phosphatase | alpha Ribazole 5 phosphate c + H2O_c -> Phosphate_c + alpha Ribazole c | cytosol | 3.1.3.73 | GenBank_Phosphoglycerate_mutase_Clo1313_1517 or GenBank_Phosphoglycerate_mutase_Clo1313_1271 or GenBank_alpha__ribazole_phosphatase_Clo1313_0704 or GenBank_Phosphoglycerate_mutase_Clo1313_0080 | -
APRAUR: 5-amino-6-(5-phosphoribosylamino)uracil reductase | 5 Amino 6 5 phosphoribosylaminouracil c + H plus c + NADPH_c -> 5 Amino 6 5 phosphoribitylaminouracil c + NADP_c | cytosol | 1.1.1.193 | GenBank_riboflavin_biosynthesis_protein_RibD_Clo1313_2127 | -
PMDPHT: pyrimidine phosphatase | 5 Amino 6 5 phosphoribitylaminouracil c + H2O_c -> 4 1 D Ribitylamino 5 aminouracil c + Phosphate_c | cytosol | 3.1.3.104, 3.1.3.- | GenBank_polynucleotide_adenylyltransferase/metal_dependent_phosphohydrolase_Clo1313_0859 or GenBank_HAD_superfamily_subfamily_IIIA_phosphatase,_TIGR01668_Clo1313_1365 or GenBank_CBS_domain_containing_protein_Clo1313_1539 | -
DHPPDA2: Diaminohydroxyphosphoribosylaminopryrimidine deaminase (25drapp) | 2 5 Diamino 6 5 phosphoribosylamino 4 pyrimidineone c + H2O_c + H plus c -> 5 Amino 6 5 phosphoribosylaminouracil c + NH3_c | cytosol | 3.5.4.26 | GenBank_riboflavin_biosynthesis_protein_RibD_Clo1313_2127 | -
GLUTRR: Glutamyl-tRNA reductase | L Glutamyl tRNA Glu c + H plus c + NADPH_c -> L Glutamate1 semialdehyde c + NADP_c + tRNA Glu c | cytosol | 1.2.1.70 | GenBank_Glutamyl__tRNA_reductase_Clo1313_0108 | -
G1SAT: Glutamate-1-semialdehyde aminotransferase | 5 Aminolevulinate c <-> L Glutamate1 semialdehyde c | cytosol | 5.4.3.8 | GenBank_glutamate__1__semialdehyde__2,1__aminomutase_Clo1313_0113 | -
GLUTRS: Glutamyl-tRNA synthetase | ATP_c + L Glutamate c + tRNA Glu c -> AMP_c + L Glutamyl tRNA Glu c + PPi_c | cytosol | 6.1.1.17, 6.1.1.24 | GenBank_glutamyl__tRNA_synthetase_Clo1313_1578 | -
ADOCBIK: Adenosyl cobinamide kinase | Adenosyl cobinamide c + ATP_c + 2 H plus c -> Adenosyl cobinamide phosphate c + ADP_c | cytosol | 2.7.1.156 | GenBank_Adenosylcobinamide__phosphate_guanylyltransferase_Clo1313_0702 | -
DXPS: 1-deoxy-D-xylulose 5-phosphate synthase | Glyceraldehyde3 phosphate c + H plus c + Pyruvate_c -> CO2_c + 1 deoxy D xylulose5 phosphate c | cytosol | 2.2.1.7 | GenBank_deoxyxylulose__5__phosphate_synthase_Clo1313_1393 | -
IPDPS: 1-hydroxy-2-methyl-2-(E)-butenyl 4-diphosphate reductase (ipdp) | 1 Hydroxy 2 methyl 2 butenyl 4 diphosphate c + 2 H plus c + NADH_c -> H2O_c + Isopentenyl diphosphate c + NAD_c | cytosol | 1.17.1.2 | GenBank_hydroxymethylbutenyl_pyrophosphate_reductase_Clo1313_1510 | -
GTPCII2: GTP cyclohydrolase II (25drapp) | GTP_c + 3 H2O_c -> 2 5 Diamino 6 5 phosphoribosylamino 4 pyrimidineone c + Formate_c + 2 H plus c + PPi_c | cytosol | 3.5.4.25 | GenBank_3,4__dihydroxy__2__butanone_4__phosphate_synthase_Clo1313_2125 | -
DMPPS: 1-hydroxy-2-methyl-2-(E)-butenyl 4-diphosphate reductase (dmpp) | 1 Hydroxy 2 methyl 2 butenyl 4 diphosphate c + H plus c + NADH_c -> DMAPP_c + H2O_c + NAD_c | cytosol | 1.17.1.2 | GenBank_hydroxymethylbutenyl_pyrophosphate_reductase_Clo1313_1510 | -
DMATT: Dimethylallyltranstransferase | DMAPP_c + Isopentenyl diphosphate c -> Geranyl diphosphate c + H plus c + PPi_c | cytosol | 2.5.1.1 | GenBank_Polyprenyl_synthetase_Clo1313_1390 | -
GRTT: Geranyltranstransferase | Geranyl diphosphate c + Isopentenyl diphosphate c -> Farnesyldiphosphate_c + PPi_c | cytosol | 2.5.1.10 | GenBank_Polyprenyl_synthetase_Clo1313_1390 | -
UDCPDPS: Undecaprenyl diphosphate synthase | Farnesyldiphosphate_c + 8 Isopentenyl diphosphate c -> 8 H plus c + 8 PPi_c + Bactoprenyl diphosphate c | cytosol | 2.5.1.31 | GenBank_undecaprenyl_diphosphate_synthase_Clo1313_1214 | -
DPR: 2-dehydropantoate 2-reductase | 2 Dehydropantoate c + H plus c + NADPH_c -> NADP_c + Pantoate_c | cytosol | 1.1.1.169 | - | -
OCTDPS: Octaprenyl pyrophosphate synthase | Farnesyldiphosphate_c + 5 Isopentenyl diphosphate c -> 5 H plus c + Farnesylfarnesylgeraniol_c + 5 PPi_c | cytosol | 2.5.1.90 | GenBank_Polyprenyl_synthetase_Clo1313_1673 | -
DHNAOT4: 1,4-dihydroxy-2-naphthoate octaprenyltransferase | 1 4 Dihydroxy 2 naphthoate c + Farnesylfarnesylgeraniol_c -> 2dmmq7_c + CO2_c + H plus c + PPi_c | cytosol | 2.5.1.74 | GenBank_UbiA_prenyltransferase_Clo1313_0592 | -
MOHMT: 3-methyl-2-oxobutanoate hydroxymethyltransferase | 3 Methyl 2 oxobutanoate c + H2O_c + 5 10 Methylenetetrahydrofolate c -> 2 Dehydropantoate c + Tetrahydrofolate_c | cytosol | 2.1.2.11 | GenBank_3__methyl__2__oxobutanoate_hydroxymethyltransferase_Clo1313_1316 | -
NAMNPP: Nicotinic acid mononucleotide pyrophosphorylase | ATP_c + H2O_c + Niacin_c + 5-Phospho-alpha-D-ribose 1-diphosphate -> ADP_c + H plus c + Nicotinate ribonucleotide c + Phosphate_c + PPi_c | cytosol | 2.4.2.11, 6.3.4.21 | GenBank_nicotinate_phosphoribosyltransferase_Clo1313_1082 | -
4HTHRS: 4-Hydroxy-L-threonine synthase | H2O_c + 4 Phosphonooxy threonine c -> 4 Hydroxy L threonine c + Phosphate_c | cytosol | 4.2.3.1 | GenBank_threonine_synthase_Clo1313_0867 | -
E4PD: Erythrose 4-phosphate dehydrogenase | D Erythrose4 phosphate c + H2O_c + NAD_c -> 4 Phosphoerythronate c + 2 H plus c + NADH_c | cytosol | 1.2.1.72 | - | -
PERD: Erythronate 4-phosphate (4per) dehydrogenase | 4 Phosphoerythronate c + NAD_c -> H plus c + NADH_c + 2 Oxo 3 hydroxy 4 phosphobutanoate c | cytosol | 1.1.1.290 | - | -
OHPBAT: O-Phospho-4-hydroxy-L-threonine:2-oxoglutarate aminotransferase | 2 Oxoglutarate c + 4 Phosphonooxy threonine c <-> L Glutamate c + 2 Oxo 3 hydroxy 4 phosphobutanoate c | cytosol | 2.6.1.52 | GenBank_phosphoserine_aminotransferase_Clo1313_1931 | -
DHFS: Dihydrofolate synthase | ATP_c + Dihydropteroate_c + L Glutamate c -> ADP_c + Dihydrofolate_c + H plus c + Phosphate_c | cytosol | 6.3.2.12, 6.3.2.17 | GenBank_FolC_bifunctional_protein_Clo1313_0864 | -
GTPCI: GTP cyclohydrolase I | GTP_c + H2O_c -> 7 8 Dihydroneopterin 3 triphosphate c + Formate_c | cytosol | 3.5.4.16 | GenBank_GTP_cyclohydrolase_I_Clo1313_2876 | -
PMEACPE: Pimeloyl-[ACP] methyl ester esterase | Pimeloyl-[acyl-carrier protein] methyl ester + H2O_c <-> Methanol_c + Pimeloyl-[acyl-carrier protein] | cytosol | 3.1.1.85 | GenBank_Carboxylesterase_Clo1313_2209 | -
AOXSr2: glutaryl-acp-methyl-ester:malonyl-ACP c-acetyltranferase (decarboxylating) | Pimeloyl-[acyl-carrier protein] + L Alanine c -> 8 Amino 7 oxononanoate c + acyl carrier protein (ACP) + CO2_c | cytosol | 2.3.1.47 | GenBank_8__amino__7__oxononanoate_synthase_Clo1313_2210 | -
SHCHD2: Sirohydrochlorin dehydrogenase (NAD) | NAD_c + Dihydrosirohydrochlorin C42H40N4O16 -> 2 H plus c + NADH_c + Sirochlorin_c | cytosol | 1.3.1.76 | GenBank_siroheme_synthase_Clo1313_0109 | -
ACPS1: Acyl-carrier protein synthase | apo ACP c + CoA_c -> acyl carrier protein (ACP) + H plus c + Adenosine 3 5 bisphosphate c | cytosol | 2.7.8.7, 2.7.8.- | GenBank_4'__phosphopantetheinyl_transferase_Clo1313_1486 | -
PNTK: Pantothenate kinase | ATP_c + R-pantothenate -> 4 phosphopantothenate c + ADP_c + H plus c | cytosol | 2.7.1.33 | GenBank_putative_transcriptional_acitvator,_Baf_family_Clo1313_0175 | -
PPNCL2: Phosphopantothenate-cysteine ligase | 4 phosphopantothenate c + CTP_c + L Cysteine c -> R 4 Phosphopantothenoyl L cysteine c + CMP_c + H plus c + PPi_c | cytosol | 6.3.2.5 | GenBank_phosphopantothenoylcysteine_decarboxylase/phosphopantothenate/cysteine_ligase_Clo1313_0943 | -
DPCOAK: Dephospho-CoA kinase | ATP_c + Dephospho CoA c -> ADP_c + CoA_c + H plus c | cytosol | 2.7.1.24 | GenBank_dephospho__CoA_kinase_Clo1313_1335 | -
RNMK: Ribosylnicotinamide kinase | ATP_c + N Ribosylnicotinamide c -> ADP_c + H plus c + Nicotinamide ribonucleotide c | cytosol | 2.7.1.22 | GenBank_cytidyltransferase__related_domain_protein_Clo1313_0365 | -
UPP3MT: Uroporphyrinogen methyltransferase | 2 S Adenosyl L methionine c + UroporphyrinogenIII_c -> 2 S Adenosyl homocysteine c + H plus c + Dihydrosirohydrochlorin C42H40N4O16 | cytosol | 2.1.1.107 | GenBank_uroporphyrin__III_C__methyltransferase_Clo1313_0111 | -
DHNPA2r: Dihydroneopterin aldolase reversible | Dihydroneopterin_c -> 6 hydroxymethyl dihydropterin c + Glycolaldehyde_c | cytosol | 4.1.2.25 | GenBank_dihydroneopterin_aldolase_Clo1313_0169 | -
QULNS: Quinolinate synthase | Glycerone phosphate c + Iminoaspartate_c -> 2 H2O_c + H plus c + Phosphate_c + Quinolinate_c | cytosol | 2.5.1.72 | GenBank_quinolinate_synthetase_complex,_A_subunit_Clo1313_3019 | -
CDPMEK: 4-(cytidine 5'-diphospho)-2-C-methyl-D-erythritol kinase | 4 cytidine5 diphospho 2 C methyl D erythritol c + ATP_c -> 2 phospho 4 cytidine5 diphospho 2 C methyl D erythritol c + ADP_c + H plus c | cytosol | 2.7.1.148 | GenBank_4__diphosphocytidyl__2C__methyl__D__erythritol_kinase_Clo1313_0034 | -
CPPPGO2: Oxygen Independent coproporphyrinogen-III oxidase | 2 S Adenosyl L methionine c + CoproporphyrinogenIII_c -> 2 CO2_c + 2 5 Deoxyadenosine c + 2 L Methionine c + ProtoporphyrinogenIX_c | cytosol | 1.3.99.22 | GenBank_oxygen__independent_coproporphyrinogen_III_oxidase_Clo1313_0930 or GenBank_Coproporphyrinogen_dehydrogenase_Clo1313_0912 or GenBank_Radical_SAM_domain_protein_Clo1313_0137 or GenBank_Radical_SAM_domain_protein_Clo1313_0138 or GenBank_Radical_SAM_domain_protein_Clo1313_0139 or GenBank_Radical_SAM_domain_protein_Clo1313_0142 or GenBank_Radical_SAM_domain_protein_Clo1313_0152 or GenBank_Radical_SAM_domain_protein_Clo1313_0626 or GenBank_Radical_SAM_domain_protein_Clo1313_0658 or GenBank_Radical_SAM_domain_protein_Clo1313_0735 or GenBank_Radical_SAM_domain_protein_Clo1313_0948 or GenBank_Radical_SAM_domain_protein_Clo1313_1094 or GenBank_Radical_SAM_domain_protein_Clo1313_1119 or GenBank_Radical_SAM_domain_protein_Clo1313_1287 or GenBank_Radical_SAM_domain_protein_Clo1313_1312 or GenBank_Radical_SAM_domain_protein_Clo1313_1704 or GenBank_radical_SAM_domain__containing_protein_Clo1313_1814 or GenBank_Radical_SAM_domain_protein_Clo1313_1997 or GenBank_Radical_SAM_domain_protein_Clo1313_2077 or GenBank_Radical_SAM_domain_protein_Clo1313_2334 or GenBank_Radical_SAM_domain_protein_Clo1313_2531 | -
CBIAT: Cobinamide adenyltransferase | ATP_c + Cobinamide_c -> Adenosyl cobinamide c + Triphosphate_c + H plus c | cytosol | 2.5.1.17 | GenBank_ATP:corrinoid_adenosyltransferase_BtuR/CobO/CobP_Clo1313_1251 | -
DB4PS: 3,4-Dihydroxy-2-butanone-4-phosphate synthase | D Ribulose 5 phosphate c -> 3 4 dihydroxy 2 butanone4 phosphate c + Formate_c + H plus c | cytosol | 4.1.99.12 | GenBank_3,4__dihydroxy__2__butanone_4__phosphate_synthase_Clo1313_2125 | -
RBFSb: Riboflavin synthase | 2 6 7 Dimethyl 8 1 D ribityllumazine c -> 4 1 D Ribitylamino 5 aminouracil c + Riboflavin_c | cytosol | 2.5.1.9 | GenBank_riboflavin_synthase,_alpha_subunit_Clo1313_2126 | -
RBFK: Riboflavin kinase | ATP_c + Riboflavin_c -> ADP_c + FMN_c + H plus c | cytosol | 2.7.1.26 | GenBank_riboflavin_biosynthesis_protein_RibF_Clo1313_1229 or GenBank_prolipoprotein_diacylglyceryl_transferase_Clo1313_1233 | -
ADCL: 4-aminobenzoate synthase | ADC_c -> ABEE_c + H plus c + Pyruvate_c | cytosol | 4.1.3.38 | - | -
DHPS2_1: Dihydropteroate synthase | ABEE_c + 2 Amino 4 hydroxy 6 hydroxymethyl 7 8 dihydropteridinediphosphate c -> Dihydropteroate_c + H plus c + PPi_c | cytosol | 2.5.1.15 | GenBank_dihydropteroate_synthase_Clo1313_0168 | -